# 2-Oxocarboxylic acid metabolism - Chlamydia trachomatis L2b/UCH-2
KEGG pathway ctru01210
Organism: Chlamydia trachomatis L2b/UCH-2 (Prokaryotes > Bacteria > Chlamydiota > Chlamydia)
The steps and any description are KEGG's general ones. This genome's genes are matched to them by orthology.
Class: Pathway map

[Reactions]
* L-Aspartate => 4-Phospho-L-aspartate. ATP + L-Aspartate <=> ADP + 4-Phospho-L-aspartate (R00480, EC 2.7.2.4). Catalysed by aspartate kinase: L2BUCH2_00375.
* 4-Phospho-L-aspartate => L-Aspartate 4-semialdehyde. L-Aspartate 4-semialdehyde + Orthophosphate + NADP+ <=> 4-Phospho-L-aspartate + NADPH + H+ (R02291, EC 1.2.1.11). Catalysed by aspartate-semialdehyde dehydrogenase: L2BUCH2_00376.
* Links 2-Oxoglutarate + L-Phenylalanine and L-Glutamate + Phenylpyruvate. L-Phenylalanine + 2-Oxoglutarate <=> Phenylpyruvate + L-Glutamate (R00694, EC 2.6.1.1). Catalysed by aspartate aminotransferase: L2BUCH2_00669.
* Links 2-Oxoglutarate + L-Tyrosine and L-Glutamate + 3-(4-Hydroxyphenyl)pyruvate. L-Tyrosine + 2-Oxoglutarate <=> 3-(4-Hydroxyphenyl)pyruvate + L-Glutamate (R00734, EC 2.6.1.1). Catalysed by aspartate aminotransferase: L2BUCH2_00669.
* 2-Oxoglutarate => Succinyl-CoA. 2-Oxoglutarate + CoA + NAD+ <=> Succinyl-CoA + CO2 + NADH + H+ (R08549, EC 1.2.1.105). Catalysed by 2-oxoglutarate dehydrogenase E1 component: L2BUCH2_00056; dihydrolipoyl dehydrogenase: L2BUCH2_00584; 2-oxoglutarate dehydrogenase E2 component (dihydrolipoamide succinyltransferase): L2BUCH2_00057, L2BUCH2_00414.
* 2-Oxoadipate => Glutaryl-CoA. 2-Oxoadipate + CoA + NAD+ <=> Glutaryl-CoA + CO2 + NADH + H+ (R01933, EC 1.2.1.-). Catalysed by dihydrolipoyl dehydrogenase: L2BUCH2_00584; 2-oxoglutarate dehydrogenase E2 component (dihydrolipoamide succinyltransferase): L2BUCH2_00057, L2BUCH2_00414.
* Pyruvate => Acetyl-CoA. Pyruvate + CoA + NAD+ <=> Acetyl-CoA + CO2 + NADH + H+ (R00209, EC 1.2.1.104). Catalysed by pyruvate dehydrogenase E1 component subunit alpha: L2BUCH2_00250; pyruvate dehydrogenase E1 component subunit beta: L2BUCH2_00251; dihydrolipoyl dehydrogenase: L2BUCH2_00584; pyruvate dehydrogenase E2 component (dihydrolipoyllysine-residue acetyltransferase): L2BUCH2_00252.
* 3-Methyl-2-oxobutanoic acid => 2-Methylpropanoyl-CoA. 3-Methyl-2-oxobutanoic acid + CoA + NAD+ <=> 2-Methylpropanoyl-CoA + CO2 + NADH + H+ (R01210, EC 1.2.1.25). Catalysed by dihydrolipoyl dehydrogenase: L2BUCH2_00584; 2-oxoisovalerate dehydrogenase E1 component: L2BUCH2_00351.
* (S)-3-Methyl-2-oxopentanoic acid => (S)-2-Methylbutanoyl-CoA. (S)-3-Methyl-2-oxopentanoic acid + CoA + NAD+ <=> (S)-2-Methylbutanoyl-CoA + CO2 + NADH + H+ (R03171, EC 1.2.1.25). Catalysed by dihydrolipoyl dehydrogenase: L2BUCH2_00584; 2-oxoisovalerate dehydrogenase E1 component: L2BUCH2_00351.
* Oxaloacetate <=> L-Aspartate. L-Aspartate + 2-Oxoglutarate <=> Oxaloacetate + L-Glutamate (R00355, EC 2.6.1.1). Catalysed by aspartate aminotransferase: L2BUCH2_00669.
* 4-Methyl-2-oxopentanoate => 3-Methylbutanoyl-CoA. 4-Methyl-2-oxopentanoate + CoA + NAD+ <=> 3-Methylbutanoyl-CoA + CO2 + NADH + H+ (R01651, EC 1.2.1.25). Catalysed by dihydrolipoyl dehydrogenase: L2BUCH2_00584; 2-oxoisovalerate dehydrogenase E1 component: L2BUCH2_00351.

[Modules complete in this genome]
* Citrate cycle, second carbon oxidation, 2-oxoglutarate => oxaloacetate (M00011)
* Pyruvate oxidation, pyruvate => acetyl-CoA (M00307)
